One subsystem of SRR9274674.asm1 (Gibbons-Lab/2021_microbiome_course_data), a genome-scale metabolic model of an organism or community that the file does not name: 235 reactions and 85 genes (part 1 of 2).
The model file names no subsystems; reactions are grouped by the subsystem or pathway that their identifiers have in BiGG, VMH, KEGG or MetaCyc, so a group may be only a fragment of its pathway.

- 1,2-Diacyl-sn-glycerol (didodecanoyl, n-C12:0) [periplasm] → 1,2-Diacyl-sn-glycerol (didodecanoyl, n-C12:0) [cytosol]. 1,2 diacylglycerol transport via flipping (periplasm to cytoplasm, n-C12:0), no gene assigned. MetaNetX MNXR94675.
- 1,2-Diacyl-sn-glycerol (ditetradecanoyl, n-C14:0) [periplasm] → 1,2-Diacyl-sn-glycerol (ditetradecanoyl, n-C14:0) [cytosol]. 1,2 diacylglycerol transport via flipping (periplasm to cytoplasm, n-C14:0), no gene assigned. MetaNetX MNXR94676.
- 1,2-Diacyl-sn-glycerol (ditetradec-7-enoyl, n-C14:1) [periplasm] → 1,2-Diacyl-sn-glycerol (ditetradec-7-enoyl, n-C14:1) [cytosol]. 1,2 diacylglycerol transport via flipping (periplasm to cytoplasm, n-C14:1), no gene assigned. MetaNetX MNXR94677.
- 1,2-Diacyl-sn-glycerol (dihexadecanoyl, n-C16:0) [periplasm] → 1,2-Diacyl-sn-glycerol (dihexadecanoyl, n-C16:0) [cytosol]. 1,2 diacylglycerol transport via flipping (periplasm to cytoplasm, n-C16:0), no gene assigned. MetaNetX MNXR94678.
- 1,2-Diacyl-sn-glycerol (dihexadec-9-enoyl, n-C16:1) [periplasm] → 1,2-Diacyl-sn-glycerol (dihexadec-9-enoyl, n-C16:1) [cytosol]. 1,2 diacylglycerol transport via flipping (periplasm to cytoplasm, n-C16:1), no gene assigned. MetaNetX MNXR94679.
- 1,2-Diacyl-sn-glycerol (dioctadecanoyl, n-C18:0) [periplasm] → 1,2-Diacyl-sn-glycerol (dioctadecanoyl, n-C18:0) [cytosol]. 1,2 diacylglycerol transport via flipping (periplasm to cytoplasm, n-C18:0), no gene assigned. MetaNetX MNXR94680.
- 1,2-Diacyl-sn-glycerol (dioctadec-11-enoyl, n-C18:1) [periplasm] → 1,2-Diacyl-sn-glycerol (dioctadec-11-enoyl, n-C18:1) [cytosol]. 1,2 diacylglycerol transport via flipping (periplasm to cytoplasm, n-C18:1), no gene assigned. MetaNetX MNXR94681.
- (R)-Propane-1,2-diol [periplasm] ⇌ (R)-Propane-1,2-diol [cytosol]. (R)-Propane-1,2-diol facilitated transport (periplasm), encoded by k141_83_75. MetaNetX MNXR94683.
- (S)-Propane-1,2-diol [periplasm] ⇌ (S)-Propane-1,2-diol [cytosol]. (S)-Propane-1,2-diol facilitated transport (periplasm), encoded by k141_83_75. MetaNetX MNXR94684.
- 1,4-alpha-D-glucan [periplasm] + ATP [cytosol] + H2O [cytosol] → 1,4-alpha-D-glucan [cytosol] + ADP [cytosol] + H+ [cytosol] + Phosphate [cytosol]. 1,4-alpha-D-glucan transport via ABC system (periplasm), encoded by k141_174_15 or k141_377_18. MetaNetX MNXR94693.
- 2,5-diketo-D-gluconate [periplasm] + H+ [periplasm] → 2,5-diketo-D-gluconate [cytosol] + H+ [cytosol]. 2 5 diketo D gluconate transport via proton symport  reversible  periplasm, no gene assigned.
- 2-Acyl-sn-glycero-3-phosphoethanolamine (n-C12:0) [periplasm] → 2-Acyl-sn-glycero-3-phosphoethanolamine (n-C12:0) [cytosol]. 2-Acyl-sn-glycero-3-phosphoethanolamine (n-C12:0) transporter via facilitated diffusion (periplasm), no gene assigned. MetaNetX MNXR94750.
- 2-Acyl-sn-glycero-3-phosphoethanolamine (n-C14:0) [periplasm] → 2-Acyl-sn-glycero-3-phosphoethanolamine (n-C14:0) [cytosol]. 2-Acyl-sn-glycero-3-phosphoethanolamine (n-C14:0) transporter via facilitated diffusion (periplasm), no gene assigned. MetaNetX MNXR94751.
- 2-Acyl-sn-glycero-3-phosphoethanolamine (n-C14:1) [periplasm] → 2-Acyl-sn-glycero-3-phosphoethanolamine (n-C14:1) [cytosol]. 2-Acyl-sn-glycero-3-phosphoethanolamine (n-C14:1) transporter via facilitated diffusion (periplasm), no gene assigned. MetaNetX MNXR94752.
- 2-Acyl-sn-glycero-3-phosphoethanolamine (n-C16:0) [periplasm] → 2-Acyl-sn-glycero-3-phosphoethanolamine (n-C16:0) [cytosol]. 2-Acyl-sn-glycero-3-phosphoethanolamine (n-C16:0) transporter via facilitated diffusion (periplasm), no gene assigned. MetaNetX MNXR94753.
- 2-Acyl-sn-glycero-3-phosphoethanolamine (n-C16:1) [periplasm] → 2-Acyl-sn-glycero-3-phosphoethanolamine (n-C16:1) [cytosol]. 2-Acyl-sn-glycero-3-phosphoethanolamine (n-C16:1) transporter via facilitated diffusion (periplasm), no gene assigned. MetaNetX MNXR94754.
- 2-Acyl-sn-glycero-3-phosphoethanolamine (n-C18:0) [periplasm] → 2-Acyl-sn-glycero-3-phosphoethanolamine (n-C18:0) [cytosol]. 2-Acyl-sn-glycero-3-phosphoethanolamine (n-C18:0) transporter via facilitated diffusion (periplasm), no gene assigned. MetaNetX MNXR94755.
- 2-Acyl-sn-glycero-3-phosphoethanolamine (n-C18:1) [periplasm] → 2-Acyl-sn-glycero-3-phosphoethanolamine (n-C18:1) [cytosol]. 2-Acyl-sn-glycero-3-phosphoethanolamine (n-C18:1) transporter via facilitated diffusion (periplasm), no gene assigned. MetaNetX MNXR94756.
- 2-Acyl-sn-glycero-3-phosphoglycerol (n-C12:0) [periplasm] → 2-Acyl-sn-glycero-3-phosphoglycerol (n-C12:0) [cytosol]. 2-Acyl-sn-glycero-3-phosphoglycerol (n-C12:0) transporter via facilitated diffusion (periplasm), no gene assigned. MetaNetX MNXR94764.
- 2-Acyl-sn-glycero-3-phosphoglycerol (n-C14:1) [periplasm] → 2-Acyl-sn-glycero-3-phosphoglycerol (n-C14:1) [cytosol]. 2-Acyl-sn-glycero-3-phosphoglycerol (n-C14:1) transporter via facilitated diffusion (periplasm), no gene assigned. MetaNetX MNXR94766.
- 2-Acyl-sn-glycero-3-phosphoglycerol (n-C16:1) [periplasm] → 2-Acyl-sn-glycero-3-phosphoglycerol (n-C16:1) [cytosol]. 2-Acyl-sn-glycero-3-phosphoglycerol (n-C16:1) transporter via facilitated diffusion (periplasm), no gene assigned. MetaNetX MNXR94768.
- 2-Acyl-sn-glycero-3-phosphoglycerol (n-C18:1) [periplasm] → 2-Acyl-sn-glycero-3-phosphoglycerol (n-C18:1) [cytosol]. 2-Acyl-sn-glycero-3-phosphoglycerol (n-C18:1) transporter via facilitated diffusion (periplasm), no gene assigned. MetaNetX MNXR94770.
- 2-Dehydro-D-gluconate [periplasm] + H+ [periplasm] → 2-Dehydro-D-gluconate [cytosol] + H+ [cytosol]. 2 ketogluconate transporter, no gene assigned. MetaNetX MNXR94790.
- 4-Hydroxybenzoate [cytosol] + H+ [periplasm] → 4-Hydroxybenzoate [periplasm] + H+ [cytosol]. 4-hydroxybenzoate transport out via antiporter, encoded by k141_230_61.
- 4 Oxopentanoate [periplasm] + Sodium [periplasm] → 4 Oxopentanoate [cytosol] + Sodium [cytosol]. 4 Oxopentanoate transport via Na symport, no gene assigned.
- N-Acetyl-D-glucosamine [periplasm] + Phosphoenolpyruvate [cytosol] → N-Acetyl-D-glucosamine 6-phosphate [cytosol] + Pyruvate [cytosol]. N-Acetyl-D-glucosamine transport via PEP:Pyr PTS  (periplasm), encoded by k141_412_34. MetaNetX MNXR95253.
- Acetate [periplasm] + H+ [periplasm] → Acetate [cytosol] + H+ [cytosol]. Acetate transport out via proton symport (periplasm), no gene assigned. MetaNetX MNXR95429.
- Adenine [periplasm] + H+ [periplasm] → Adenine [cytosol] + H+ [cytosol]. Adenine transport via proton symport (reversible) (periplasm), encoded by k141_355_39. Rhea 28719, 28720; MetaNetX MNXR95446.
- Adenosine [periplasm] + H+ [periplasm] → Adenosine [cytosol] + H+ [cytosol]. Adenosine transport in via proton symport (periplasm), encoded by k141_441_132. Rhea 29987, 29988; MetaNetX MNXR95461.
- D-Alanyl-D-alanine [periplasm] + ATP [cytosol] + H2O [cytosol] → ADP [cytosol] + D-Alanyl-D-alanine [cytosol] + H+ [cytosol] + Phosphate [cytosol]. D-alanyl-D-alanine (DalaDala) transport via ABC system (periplasm), encoded by k141_362_38. MetaNetX MNXR95677.
- L-Alanine [periplasm] + ATP [cytosol] + H2O [cytosol] → ADP [cytosol] + L-Alanine [cytosol] + H+ [cytosol] + Phosphate [cytosol]. L-alanine transport via ABC system (periplasm), encoded by k141_164_56 or k141_419_55 or (k141_164_56 and k141_179_18). MetaNetX MNXR95703.
- L-Alanine [periplasm] + H+ [periplasm] → L-Alanine [cytosol] + H+ [cytosol]. L-alanine transport in via proton symport (periplasm), encoded by k141_441_188. Rhea 29443, 29444; MetaNetX MNXR95704.
- L-Alanine [periplasm] + Sodium [periplasm] → L-Alanine [cytosol] + Sodium [cytosol]. L-alanine transport in via sodium symport (periplasm), encoded by k141_355_36. Rhea 29283, 29284; MetaNetX MNXR95692.
- Ampicillin [periplasm] → Ampicillin [cytosol]. Ampicilin transport  periplasm, no gene assigned.
- L-Arginine [periplasm] + ATP [cytosol] + H2O [cytosol] → ADP [cytosol] + L-Arginine [cytosol] + H+ [cytosol] + Phosphate [cytosol]. L-arginine transport via ABC system (periplasm) (EC 3.6.3.21), encoded by k141_377_5 or k141_443_30 or k141_52_14. Rhea 29879, 29880; MetaNetX MNXR95952.
- Arsenite [cytosol] + Sodium [periplasm] → Arsenite [periplasm] + Sodium [cytosol]. Arsenite transporter via sodium antiport (periplasm), encoded by k141_270_37. MetaNetX MNXR96071.
- L-Aspartate [periplasm] + ATP [cytosol] + H2O [cytosol] → ADP [cytosol] + L-Aspartate [cytosol] + H+ [cytosol] + Phosphate [cytosol]. L-aspartate transport via ABC system (periplasm) (EC 3.6.3.21), encoded by k141_164_54 or k141_200_20 or k141_443_30. Rhea 29039, 29040; MetaNetX MNXR96103.
- L-Aspartate [periplasm] ⇌ L-Aspartate [cytosol]. L-aspartate uptake via facillitated diffusion, encoded by k141_397_23.
- L-Aspartate [periplasm] + Succinate [cytosol] ⇌ L-Aspartate [cytosol] + Succinate [periplasm]. Succinate:aspartate antiporter (periplasm), encoded by k141_449_14. Rhea 29343, 29344; MetaNetX MNXR104611.
- Succinate [periplasm] ⇌ Succinate [cytosol]. Succinate transport via diffusion in (periplasm), encoded by k141_397_23.
- Fumarate [periplasm] + Succinate [cytosol] ⇌ Fumarate [cytosol] + Succinate [periplasm]. Succinate:fumarate antiporter (periplasm), encoded by k141_449_14. Rhea 29323, 29324; MetaNetX MNXR104633.
- Fumarate [periplasm] ⇌ Fumarate [cytosol]. Fumarate transport via diffusion in (periplasm), encoded by k141_397_23.
- 3 H+ [periplasm] + Succinate [periplasm] → 3 H+ [cytosol] + Succinate [cytosol]. Succintate transport via proton symport (3 H) (periplasm), encoded by k141_449_14. MetaNetX MNXR104621.
- L-Malate [periplasm] + Succinate [cytosol] ⇌ L-Malate [cytosol] + Succinate [periplasm]. Succinate:malate antiporter (periplasm), encoded by k141_449_14. Rhea 29327, 29328; MetaNetX MNXR97456.
- Succinate [cytosol] + D-tartrate [periplasm] ⇌ Succinate [periplasm] + D-tartrate [cytosol]. Succinate:D-tartrate antiporter (periplasm), encoded by k141_449_14. Rhea 34763, 34764; MetaNetX MNXR104642.
- D-tartrate [periplasm] ⇌ D-tartrate [cytosol]. D Tartrate facilitated transport periplasm, encoded by k141_179_44. Rhea 35199, 35200; MetaNetX MNXR104722.
- L-Aspartate [periplasm] + 3 H+ [periplasm] → L-Aspartate [cytosol] + 3 H+ [cytosol]. L-asparate transport via proton symport (3 H) (periplasm), encoded by k141_449_14. MetaNetX MNXR96105.
- L-Aspartate [periplasm] + H+ [periplasm] → L-Aspartate [cytosol] + H+ [cytosol]. L-aspartate transport in via proton symport (periplasm), encoded by k141_419_15. MetaNetX MNXR96106.
- ATP [cytosol] + H2O [cytosol] + Bicarbonate [periplasm] → ADP [cytosol] + H+ [cytosol] + Bicarbonate [cytosol] + Phosphate [cytosol]. Bicarbonate transport via ABC system (periplasm), encoded by k141_118_3 and k141_362_38. MetaNetX MNXR96227.
- Benzoate [periplasm] + H+ [periplasm] → Benzoate [cytosol] + H+ [cytosol]. Benzoate transport in via proton symport (periplasm), no gene assigned. MetaNetX MNXR96371.
- ATP [cytosol] + Calcium [periplasm] + H2O [cytosol] → ADP [cytosol] + Calcium [cytosol] + H+ [cytosol] + Phosphate [cytosol]. Calcium transport via ABC system (periplasm) (EC 3.6.3.8), encoded by k141_319_16 or k141_79_53. Rhea 18105, 18106; MetaNetX MNXR96434.
- ATP [cytosol] + Cys Gly [periplasm] + H2O [cytosol] → ADP [cytosol] + Cys Gly [cytosol] + H+ [cytosol] + Phosphate [cytosol]. L-Cysteinylglycine (Cys-Gly) transport via ABC system (periplasm), encoded by k141_362_38. MetaNetX MNXR96656.
- ATP [cytosol] + Choline [periplasm] + H2O [cytosol] → ADP [cytosol] + Choline [cytosol] + H+ [cytosol] + Phosphate [cytosol]. Choline transport via ABC system (periplasm), encoded by k141_230_85 or k141_236_22 or (k141_236_22 and k141_236_23). Rhea 38715, 38716; MetaNetX MNXR96691.
- Chloramphenicol [periplasm] → Chloramphenicol [cytosol]. Chloramphenicol transport via diffusion  periplasm to cytosol, no gene assigned.
- CO2 [periplasm] ⇌ CO2 [cytosol]. CO2 transporter via diffusion (periplasm), spontaneous (no gene). MetaNetX MNXR96810.
- ATP [cytosol] + L-Carnitine [periplasm] + H2O [cytosol] → ADP [cytosol] + L-Carnitine [cytosol] + H+ [cytosol] + Phosphate [cytosol]. L-carnitine transport via ABC system (periplasm), encoded by k141_236_22 or (k141_236_22 and k141_236_23) or (k141_236_22 and k141_236_23 and k141_236_24). Rhea 38719, 38720; MetaNetX MNXR96905.
- ATP [cytosol] + Crotonobetaine [periplasm] + H2O [cytosol] → ADP [cytosol] + Crotonobetaine [cytosol] + H+ [cytosol] + Phosphate [cytosol]. Crotonobetaine transport via ABC system (periplasm), encoded by (k141_236_22 and k141_236_23) or (k141_236_22 and k141_236_23 and k141_236_24). MetaNetX MNXR96938.
- Crotonobetaine [periplasm] + H+ [periplasm] ⇌ Crotonobetaine [cytosol] + H+ [cytosol]. Cronobetaine outward transport (H+ antiport), no gene assigned. MetaNetX MNXR96939.
- ATP [cytosol] + Copper [periplasm] + H2O [cytosol] → ADP [cytosol] + Copper [cytosol] + H+ [cytosol] + Phosphate [cytosol]. Copper transport via ABC system (periplasm) (EC 3.6.3.4), encoded by k141_108_159 or k141_58_82. Rhea 10376, 10377; MetaNetX MNXR96952.
- Cytidine [periplasm] + H+ [periplasm] → Cytidine [cytosol] + H+ [cytosol]. Cytidine transport in via proton symport (periplasm), encoded by k141_441_132. Rhea 29983, 29984; MetaNetX MNXR97044.
- Carbon monoxide [periplasm] ⇌ Carbon monoxide [cytosol]. Co transport via diffusion (periplasm to cytosol), spontaneous (no gene). MetaNetX MNXR96863.
- Deoxyadenosine [periplasm] + H+ [periplasm] → Deoxyadenosine [cytosol] + H+ [cytosol]. Deoxyadenosine transport in via proton symport (periplasm), encoded by k141_441_132. Rhea 29979, 29980; MetaNetX MNXR97080.
- D-Alanine [periplasm] + ATP [cytosol] + H2O [cytosol] → ADP [cytosol] + D-Alanine [cytosol] + H+ [cytosol] + Phosphate [cytosol]. D-alanine transport via ABC peptide transporter, no gene assigned.
- Deoxycytidine [periplasm] + H+ [periplasm] → Deoxycytidine [cytosol] + H+ [cytosol]. Deoxycytidine transport in via proton symport (periplasm), encoded by k141_441_132. Rhea 29975, 29976; MetaNetX MNXR97209.
- Deoxyguanosine [periplasm] + H+ [periplasm] → Deoxyguanosine [cytosol] + H+ [cytosol]. Deoxyguanosine transport in via proton symport (periplasm), encoded by k141_441_132. MetaNetX MNXR97325.
- Deoxyinosine [periplasm] + H+ [periplasm] → Deoxyinosine [cytosol] + H+ [cytosol]. Deoxyinosine transport in via proton symport (periplasm), encoded by k141_441_132. Rhea 29971, 29972; MetaNetX MNXR97465.
- Deoxyribose [periplasm] + H+ [periplasm] → Deoxyribose [cytosol] + H+ [cytosol]. Deoxy D ribose transport via proton symport periplasm, encoded by k141_230_32. MetaNetX MNXR97784.
- Deoxyuridine [periplasm] + H+ [periplasm] → Deoxyuridine [cytosol] + H+ [cytosol]. Deoxyuridine transport in via proton symport (periplasm), encoded by k141_441_132. Rhea 29967, 29968; MetaNetX MNXR97820.
- 1-deoxy-D-xylulose [periplasm] + H+ [periplasm] → 1-deoxy-D-xylulose [cytosol] + H+ [cytosol]. 1-deoxy-d-xyluose transport, no gene assigned. MetaNetX MNXR97834.
- H+ [periplasm] + D-Lactate [periplasm] → H+ [cytosol] + D-Lactate [cytosol]. D-lactate transport via proton symport (periplasm), encoded by k141_149_27. MetaNetX MNXR97838.
- Ethanol [periplasm] ⇌ Ethanol [cytosol]. Ethanol reversible transport via diffusion (periplasm), spontaneous (no gene). Rhea 35267, 35268; MetaNetX MNXR97980.
- ATP [cytosol] + Coenzyme A [cytosol] + H+ [periplasm] + Isobutyrate [periplasm] → AMP [cytosol] + H+ [cytosol] + Isobutyryl-CoA [cytosol] + Diphosphate [cytosol]. Fatty-acid--CoA ligase (isobutanoate transport via vectoral Co-A coupling), encoded by k141_300_15. MetaNetX MNXR99199.
- ATP [cytosol] + Butyrate (n-C4:0) [periplasm] + Coenzyme A [cytosol] + H+ [periplasm] → AMP [cytosol] + Butanoyl-CoA [cytosol] + H+ [cytosol] + Diphosphate [cytosol]. Fatty-acid--CoA ligase (butanoate transport via vectoral Co-A coupling), encoded by k141_300_15. MetaNetX MNXR99201.
- 3-Methylbutanoic acid [periplasm] + ATP [cytosol] + Coenzyme A [cytosol] + H+ [periplasm] → AMP [cytosol] + H+ [cytosol] + Isovaleryl-CoA [cytosol] + Diphosphate [cytosol]. Fatty-acid--CoA ligase (isovalerate transport via vectoral Co-A coupling), encoded by k141_300_15. MetaNetX MNXR99202.
- ATP [cytosol] + Coenzyme A [cytosol] + H+ [periplasm] + Pentanoate [periplasm] → AMP [cytosol] + H+ [cytosol] + Diphosphate [cytosol] + Pentanoyl-CoA [cytosol]. Fatty-acid--CoA ligase (pentanoate / valerate transport via vectoral Co-A coupling), encoded by k141_148_42 or k141_300_15 or k141_93_16. MetaNetX MNXR99203.
- Formaldehyde [periplasm] ⇌ Formaldehyde [cytosol]. Formaldehyde transport via diffusion (periplasm), spontaneous (no gene). MetaNetX MNXR99238.
- Iron (Fe3+) [periplasm] + GTP [cytosol] + H2O [cytosol] → Iron (Fe3+) [cytosol] + GDP [cytosol] + H+ [cytosol] + Phosphate [cytosol]. Iron (III) transport via ABC system (GTP) (periplasm), encoded by k141_380_48. MetaNetX MNXR99513.
- ATP [cytosol] + Enterochelin [cytosol] + H2O [cytosol] → ADP [cytosol] + Enterochelin [periplasm] + H+ [cytosol] + Phosphate [cytosol]. Enterochelin transport2 via ABC system periplasm, encoded by k141_135_59. MetaNetX MNXR99542.
- D-Fructose [periplasm] + Phosphoenolpyruvate [cytosol] → D-Fructose 6-phosphate [cytosol] + Pyruvate [cytosol]. Fructose transport via PEP:Pyr PTS (f6p generating) (periplasm), encoded by k141_412_34. MetaNetX MNXR99662.
- D-Fructose [periplasm] + Phosphoenolpyruvate [cytosol] → D-Fructose 1-phosphate [cytosol] + Pyruvate [cytosol]. D-fructose transport via PEP:Pyr PTS (periplasm), encoded by k141_412_34. MetaNetX MNXR99661.
- L-Fucose [periplasm] + H+ [periplasm] → L-Fucose [cytosol] + H+ [cytosol]. L-fucose transport via proton symport (periplasm), encoded by k141_135_295. MetaNetX MNXR99703.
- Fumarate [periplasm] + 3 H+ [periplasm] → Fumarate [cytosol] + 3 H+ [cytosol]. Fumarate transport via proton symport (3 H) (periplasm), encoded by k141_449_14. MetaNetX MNXR99712.
- ATP [cytosol] + Glycerophosphoglycerol [periplasm] + H2O [cytosol] → ADP [cytosol] + Glycerophosphoglycerol [cytosol] + H+ [cytosol] + Phosphate [cytosol]. Sn-glycerol-3-phosphoglycerol transport via ABC system (periplasm), no gene assigned. MetaNetX MNXR99885.
- D-Galactarate [periplasm] + H+ [periplasm] → D-Galactarate [cytosol] + H+ [cytosol]. D-galactarte transport via proton symport, reversible (periplasm), encoded by k141_83_174 or k141_83_85. MetaNetX MNXR99962.
- D-Galacturonate [periplasm] + H+ [periplasm] → D-Galacturonate [cytosol] + H+ [cytosol]. D-galacturonate transport via proton symport, reversible (periplasm), encoded by k141_61_106. MetaNetX MNXR100020.
- ATP [cytosol] + D-Galactose [periplasm] + H2O [cytosol] → ADP [cytosol] + D-Galactose [cytosol] + H+ [cytosol] + Phosphate [cytosol]. D-galactose transport via ABC system (periplasm) (EC 3.6.3.17), encoded by k141_179_18. MetaNetX MNXR100023.
- D-Galactose [periplasm] + H+ [periplasm] → D-Galactose [cytosol] + H+ [cytosol]. D-galactose transport in via proton symport (periplasm), encoded by k141_135_285 or k141_441_198. Rhea 29019, 29020; MetaNetX MNXR100026.
- D-Glucuronate [periplasm] + H+ [periplasm] → D-Glucuronate [cytosol] + H+ [cytosol]. D-glucuronate transport via proton symport, reversible (periplasm), encoded by k141_61_106. Rhea 28955, 28956; MetaNetX MNXR100234.
- D-Glucose [periplasm] + Phosphoenolpyruvate [cytosol] → D-Glucose 6-phosphate [cytosol] + Pyruvate [cytosol]. D-glucose transport via PEP:Pyr PTS (periplasm), encoded by k141_412_34. MetaNetX MNXR100237.
- D-Glucose [periplasm] + H+ [periplasm] → D-Glucose [cytosol] + H+ [cytosol]. D-glucose transport in via proton symport (periplasm), encoded by k141_135_285 or k141_270_46 or k141_441_198. MetaNetX MNXR100238.
- ATP [cytosol] + L-Glutamine [periplasm] + H2O [cytosol] → ADP [cytosol] + L-Glutamine [cytosol] + H+ [cytosol] + Phosphate [cytosol]. L-glutamine transport via ABC system (periplasm) (EC 3.6.3.21), encoded by k141_135_317. Rhea 29895, 29896; MetaNetX MNXR100258.
- 4-Aminobutanoate [cytosol] + L-Glutamate [periplasm] ⇌ 4-Aminobutanoate [periplasm] + L-Glutamate [cytosol]. 4-aminobutyrate/glutamate antiport (periplasm), encoded by k141_145_17. Rhea 28919, 28920; MetaNetX MNXR100276.
- ATP [cytosol] + L-Glutamate [periplasm] + H2O [cytosol] → ADP [cytosol] + L-Glutamate [cytosol] + H+ [cytosol] + Phosphate [cytosol]. L-glutamate transport via ABC system (periplasm) (EC 3.6.3.21), encoded by k141_164_54 or k141_200_20 or k141_443_30. Rhea 29035, 29036; MetaNetX MNXR100299.
- L-Glutamate [periplasm] + H+ [periplasm] → L-Glutamate [cytosol] + H+ [cytosol]. L-glutamate transport via proton symport, reversible (periplasm), encoded by k141_419_15. MetaNetX MNXR100300.
- D-Glyceraldehyde [periplasm] ⇌ D-Glyceraldehyde [cytosol]. Glyceraldehyde facilitated diffusion (periplasm), encoded by k141_112_31 or k141_83_75. MetaNetX MNXR100311.
- Glycolate [periplasm] + H+ [periplasm] → Glycolate [cytosol] + H+ [cytosol]. Glycolate transport via proton symport, reversible (periplasm), encoded by k141_149_27. Rhea 29411, 29412; MetaNetX MNXR100334.
- Glycerol [cytosol] ⇌ Glycerol [periplasm]. Glycerol transport via channel (periplasm), encoded by k141_112_31 or k141_83_75 (can also be spontaneous). Rhea 29675, 29676; MetaNetX MNXR100343.
- Guanosine [periplasm] + H+ [periplasm] → Guanosine [cytosol] + H+ [cytosol]. Guanosine transport in via proton symport (periplasm), encoded by k141_441_132. MetaNetX MNXR100434.
- Guanine [periplasm] + H+ [periplasm] → Guanine [cytosol] + H+ [cytosol]. Guanine transport in via proton symport (periplasm), encoded by k141_355_39. MetaNetX MNXR100466.
- Guanine [periplasm] ⇌ Guanine [cytosol]. Guanine transport via diffusion (periplasm), encoded by k141_355_39. MetaNetX MNXR100465.
- H2O [periplasm] ⇌ H2O [cytosol]. H2O transport via diffusion (periplasm), encoded by k141_112_31 or k141_83_75 (can also be spontaneous). Rhea 29667, 29668; MetaNetX MNXR98641.
- Hydrogen [periplasm] ⇌ Hydrogen [cytosol]. Hydrogen transport diffusion (periplasm), encoded by (k141_83_101 and k141_83_99) (can also be spontaneous). MetaNetX MNXR100495.
- Mercury charged 2 [periplasm] → Mercury charged 2 [cytosol]. Mercury  Hg2  transport via diffusion  periplasm to cytoplasm, no gene assigned.
- ATP [cytosol] + H2O [cytosol] + L-Histidine [periplasm] → ADP [cytosol] + H+ [cytosol] + L-Histidine [cytosol] + Phosphate [cytosol]. L-histidine transport via ABC system (periplasm) (EC 3.6.3.21), encoded by k141_419_55 or k141_443_30. Rhea 29891, 29892; MetaNetX MNXR100644.
- ATP [cytosol] + H2O [cytosol] + L-Isoleucine [periplasm] → ADP [cytosol] + H+ [cytosol] + L-Isoleucine [cytosol] + Phosphate [cytosol]. L-isoleucine transport via ABC system (periplasm), encoded by k141_164_56 or k141_443_30 or (k141_164_56 and k141_179_18) or (k141_164_56 and k141_419_55). Rhea 29819, 29820; MetaNetX MNXR100821.
- H+ [periplasm] + Indole [periplasm] → H+ [cytosol] + Indole [cytosol]. Indole transport via proton symport, irreversible (periplasm), encoded by k141_135_12 or (k141_135_12 and k141_52_23). Rhea 29227, 29228; MetaNetX MNXR100835.
- H+ [periplasm] + Inosine [periplasm] → H+ [cytosol] + Inosine [cytosol]. Inosine transport in via proton symport (periplasm), encoded by k141_441_132. Rhea 29963, 29964; MetaNetX MNXR100850.
- L-alanine-D-glutamate [periplasm] + H+ [periplasm] → L-alanine-D-glutamate [cytosol] + H+ [cytosol]. L-alanyl-D-glutamate transport in via proton symport (periplasm), encoded by k141_441_188. Rhea 35123, 35124; MetaNetX MNXR101004.
- L-alanine-L-glutamate [periplasm] + H+ [periplasm] → L-alanine-L-glutamate [cytosol] + H+ [cytosol]. L-alanyl-L-glutamate transport in via proton symport (periplasm), encoded by k141_441_188. Rhea 35131, 35132; MetaNetX MNXR101006.
- H+ [periplasm] + Lactose [cytosol] → H+ [cytosol] + Lactose [periplasm]. Lactose transport via proton aniport (periplasm), encoded by k141_56_20. Rhea 28863, 28864; MetaNetX MNXR101026.
- L-Cysteate [periplasm] + ATP [cytosol] + H2O [cytosol] → L-Cysteate [cytosol] + ADP [cytosol] + H+ [cytosol] + Phosphate [cytosol]. L-cysteate transport via ABC system (periplasm), encoded by k141_118_3. MetaNetX MNXR101033.
- ATP [cytosol] + H2O [cytosol] + L-Leucine [periplasm] → ADP [cytosol] + H+ [cytosol] + L-Leucine [cytosol] + Phosphate [cytosol]. L-leucine transport via ABC system (periplasm), encoded by k141_164_56 or k141_419_55 or k141_443_30 or (k141_164_56 and k141_179_18) or (k141_164_56 and k141_419_55). Rhea 29807, 29808; MetaNetX MNXR101054.
- H+ [periplasm] + L-Lyxose [periplasm] → H+ [cytosol] + L-Lyxose [cytosol]. L-Lyxose transport via proton symport (periplasm), encoded by k141_148_31. MetaNetX MNXR101271.
- H+ [periplasm] + L-Lactate [periplasm] → H+ [cytosol] + L-Lactate [cytosol]. L-lactate reversible transport via proton symport (periplasm), encoded by k141_149_27. Rhea 29415, 29416; MetaNetX MNXR101277.
- ATP [cytosol] + H2O [cytosol] + Maltohexaose [periplasm] → ADP [cytosol] + H+ [cytosol] + Maltohexaose [cytosol] + Phosphate [cytosol]. Maltohexaose transport via ABC system (periplasm), encoded by k141_174_15 or k141_377_18. MetaNetX MNXR101353.
- ATP [cytosol] + H2O [cytosol] + Maltose [periplasm] → ADP [cytosol] + H+ [cytosol] + Maltose [cytosol] + Phosphate [cytosol]. Maltose transport via ABC system (periplasm) (EC 3.6.3.19), encoded by k141_174_15 or k141_377_18. Rhea 22132, 22133; MetaNetX MNXR101362.
- Maltose [periplasm] + Phosphoenolpyruvate [cytosol] → Maltose 6'-phosphate [cytosol] + Pyruvate [cytosol]. Maltose transport via PEP:Pyr PTS (periplasm), encoded by k141_412_34. MetaNetX MNXR101363.
- 3 H+ [periplasm] + L-Malate [periplasm] → 3 H+ [cytosol] + L-Malate [cytosol]. Malate transport via proton symport (3 H) (periplasm), encoded by k141_449_14. MetaNetX MNXR101371.
- D-Mannose [periplasm] + Phosphoenolpyruvate [cytosol] → D-Mannose 6-phosphate [cytosol] + Pyruvate [cytosol]. D-mannose transport via PEP:Pyr PTS (periplasm), encoded by k141_412_34. MetaNetX MNXR101401.
- Methanol [periplasm] ⇌ Methanol [cytosol]. Methanol reversible transport via diffusion (periplasm), spontaneous (no gene). Rhea 34871, 34872; MetaNetX MNXR101464.
- ATP [cytosol] + H2O [cytosol] + L-Methionine [periplasm] → ADP [cytosol] + H+ [cytosol] + L-Methionine [cytosol] + Phosphate [cytosol]. L-methionine transport via ABC system (periplasm), encoded by k141_270_194 or k141_443_30 or (k141_230_17 and k141_270_194) or (k141_230_18 and k141_270_194). Rhea 29779, 29780; MetaNetX MNXR101489.
- H+ [periplasm] + Magnesium [periplasm] → H+ [cytosol] + Magnesium [cytosol]. Magnesium transport in via proton symport (periplasm), encoded by k141_97_7. MetaNetX MNXR101553.
- ATP [cytosol] + H2O [cytosol] + Methanesulfonate [periplasm] → ADP [cytosol] + H+ [cytosol] + Methanesulfonate [cytosol] + Phosphate [cytosol]. Methanesulfonate transport via ABC system (periplasm), encoded by k141_118_3 or k141_150_1 or k141_174_15. MetaNetX MNXR101741.
- M-Xylene [periplasm] ⇌ M-Xylene [cytosol]. Passive diffusion, no gene assigned. MetaNetX MNXR101794.
- Nitrogen [periplasm] ⇌ Nitrogen [cytosol]. Nitrogen exchange, diffusion (periplasm), no gene assigned. MetaNetX MNXR101799.

Subsystem: Transport, Inner Membrane